One subsystem of Lactobacillus_plantarum_WCFS1_SEED_model (yw595/SEED), a genome-scale metabolic model of Lactiplantibacillus plantarum WCFS1: 9 reactions and 9 genes.

reaction | equation | compartment | EC | gene rule | PMID
N2-Acetyl-L-ornithine:2-oxoglutarate aminotransferase | 2-Oxoglutarate + N-Acetylornithine <-> L-Glutamate + 2-Acetamido-5-oxopentanoate | cytosol | 2.6.1.11 | peg.443 | -
N2-Acetyl-L-ornithine:L-glutamate N-acetyltransferase | L-Glutamate + N-Acetylornithine <-> Ornithine + N-Acetyl-L-glutamate | cytosol | 2.3.1.35 | peg.441 | -
Carbamoyl-phosphate:L-ornithine carbamoyltransferase | Ornithine + Carbamoylphosphate -> Phosphate + 2 H+ + Citrulline | cytosol | 2.1.3.3 | peg.444 | -
L-Citrulline:L-aspartate ligase (AMP-forming) | ATP + L-Aspartate + Citrulline <-> PPi + AMP + L-Argininosuccinate | cytosol | 6.3.4.5 | peg.657 | -
N-(L-Argininosuccinate) arginie-lyase | L-Argininosuccinate <-> L-Arginine + Fumarate | cytosol | 4.3.2.1 | peg.658 | -
N2-Acetyl-L-ornithine amidohydrolase | H2O + N-Acetylornithine <-> Acetate + Ornithine | cytosol | 3.5.1.16 | (peg.1597) or (peg.2351) | -
ATP:N-acetyl-L-glutamate 5-phosphotransferase | ATP + H+ + N-Acetyl-L-glutamate <-> ADP + n-acetylglutamyl-phosphate | cytosol | 2.7.2.8 | peg.442 | -
N-Acetyl-L-glutamate-5-semialdehyde:NADP+ 5-oxidoreductase | NADPH + n-acetylglutamyl-phosphate -> NADP + Phosphate + 2-Acetamido-5-oxopentanoate | cytosol | 1.2.1.38 | peg.440 | -
Acetyl-CoA:L-glutamate N-acetyltransferase | Acetyl-CoA + L-Glutamate -> CoA + H+ + N-Acetyl-L-glutamate | cytosol | 2.3.1.1 | peg.441 | -

Subsystem: Arginine Biosynthesis